AGORA2 Salmonella enterica subsp enterica serovar Newport str JS09102: Aminobenzoate degradation
Organism: Salmonella enterica subsp enterica serovar Newport str JS09102
9 reactions and 10 genes.

1. 4 hydroxybenzoate carboxy lyase phenol forming (4HBZCL)
   4-hydroxybenzoate + H+ <=> CO2 + Phenol  (cytosol)
   Genes: G209_RS36605
   MetaNetX MNXR7063

2. Aryl dialkyl phosphate hydrolase (ADAPH)
   Aryl dialkyl phosphate + H2O <=> Dialkyl phosphate + H+ + Phenol  (cytosol)
   Genes: WP_001526311.1 or G209_RS41860

3. 4-Nitrophenyl phosphate phosphohydrolase (4NTPPH2), EC 3.1.3.1, 3.1.3.2, 3.1.3.41
   4-nitrophenyl phosphate(2-) + H2O => H+ + phosphate + 4-Hydroxynitrobenzene, p-Nitrophenol  (cytosol)
   Genes: WP_001863455.1 or WP_000217910.1
   MetaNetX MNXR6332

4. ATP:anthranilate N-adenylyltransferase (AAT)
   anthranilate + ATP <=> N-Adenylylanthranilate + Diphosphate  (cytosol)
   Genes: G209_RS40575

5. 4-aminobenzoate,NADPH:oxygen oxidoreductase (1-hydroxylating, decarboxylating) (ABZOOR)
   4-Aminobenzoate + 2 H+ + NADPH + O2 => 4-Aminophenol + CO2 + H2O + NADP+  (cytosol)
   Genes: G209_RS27665

6. 4-aminobenzoate,NADH:oxygen oxidoreductase (1-hydroxylating, decarboxylating) (ABZOR)
   4-Aminobenzoate + 2 H+ + NADH + O2 => 4-Aminophenol + CO2 + H2O + NAD+  (cytosol)
   Genes: G209_RS27665

7. Acylamide aminohydrolase (BZAMAH), EC 3.5.1.4
   Benzamide + H2O => benzoate + Ammonium  (cytosol)
   Genes: G209_RS43485
   MetaNetX MNXR93869

8. Dihydrophloroglucinol hydrolase (DHPGH)
   Dihydrophloroglucinol + H2O <=> 3-Hydroxy-5-oxohexanoate + H+  (cytosol)
   Genes: G209_RS32500

9. Mandelonitrile benzaldehyde-lyase (MNBZALDL)
   Benzaldehyde cyanohydrin <=> Benzaldehyde + hydrogen cyanide  (cytosol)
   Genes: WP_001186147.1

Genes: G209_RS36605, WP_001863455.1, WP_000217910.1, G209_RS40575, G209_RS27665, WP_001526311.1, G209_RS41860, G209_RS43485, G209_RS32500, WP_001186147.1